Xylene degradation in Streptococcus suis D12
Subsystem of Path2Models BMID000000142196, a genome-scale metabolic model of Streptococcus suis D12. It holds 2 reactions and 2 genes.
The model assigns no subsystems; reactions are grouped by the KEGG pathway of their KEGG reaction, so a group may be only a fragment of its pathway. Arrows are two-way because the pipeline did not curate directions.

reaction | equation | compartment | EC | gene rule | PMID
acetaldehyde:NAD+ oxidoreductase (CoA-acetylating) | H(+) + NADH(2-) + acetyl-CoA(4-) ⇌ CoA + acetaldehyde + NAD(+) | intracellular | 1.2.1.10 | SSUD12_0257 | -
2-Hydroxy-5-methyl-cis,cis-muconate 2-Oxo-5-methyl-cis-muconate isomerase | 2-Hydroxy-5-methyl-cis,cis-muconate ⇌ 5-methyl-2-oxo-3-hexene-1,6-dioate | intracellular | 5.3.2.- | SSUD12_0947 | -